One subsystem of Gut microbiome atlas model msp_0256, a genome-scale metabolic model of Bacteroides sp. CAG:462 & sp. Marseille-P3684 (metagenomic species pangenome msp_0256): 3 reactions.
The model file names no subsystems; reactions are grouped by the subsystem or pathway that their identifiers have in BiGG, VMH, KEGG or MetaCyc, so a group may be only a fragment of its pathway.

1. CTP:choline-phosphate cytidylyltransferase, EC 2.7.7.15
   CTP + H+ + 2-Trimethylaminoethylphosphonate <-> PPi + CMP-2-trimethylaminoethylphosphonate  (cytosol)

2. (2-Aminoethyl)phosphonate:pyruvate aminotransferase, EC 2.6.1.37
   Pyruvate + Ciliatine <-> L-Alanine + Phosphonoacetaldehyde  (cytosol)

3. acetyl-CoA:demethylphosphinothricin N-acetyltransferase, EC 2.3.1.-, 2.3.1.183
   Acetyl-CoA + Demethylphosphinothricin <-> CoA + N-Adpt  (cytosol)

Subsystem: Phosphonate and phosphinate metabolism